Path2Models BMID000000141473: Ascorbate and aldarate metabolism
Organism: Shigella dysenteriae serotype 1 (strain Sd197)
11 reactions and 17 genes.
The model assigns no subsystems; reactions are grouped by the KEGG pathway of their KEGG reaction, so a group may be only a fragment of its pathway. Arrows are two-way because the pipeline did not curate directions.

1. L-ribulose-5-phosphate 4-epimerase (MNXR4588_i), EC 5.1.3.4
   D-xylulose 5-phosphate(2-) ⇌ L-ribulose 5-phosphate(2-)  (intracellular)
   Genes: SDY_0088 or SDY_4367 or MetaCyc_GJEW_88_MONOMER or MetaCyc_GJEW_4363_MONOMER
   KEGG R05850

2. L-ribulose-5-phosphate 3-epimerase (MNXR5347_i), EC 5.-.-.-, 5.1.3.1, 5.1.3.22
   L-xylulose 5-phosphate(2-) ⇌ L-ribulose 5-phosphate(2-)  (intracellular)
   KEGG R03244

3. UDP-glucose:NAD+ 6-oxidoreductase (MNXR24865_i), EC 1.1.1.22
   H2O + UDP-D-glucose(2-) + 2 NAD(+) ⇌ 3 H(+) + 2 NADH(2-) + UDP-alpha-D-glucuronate(3-)  (intracellular)
   Genes: SDY_2213 or MetaCyc_GJEW_2209_MONOMER
   KEGG R00286

4. R07671 (MNXR60472_i), EC 2.7.1.69
   ascorbate + Protein N(pi)-phospho-L-histidine ⇌ Protein histidine + L-ascorbate-6-phosphate  (intracellular)
   Genes: SDY_0038 or SDY_4362 or SDY_4363 or SDY_4364
   KEGG R07671

5. R07677 (MNXR30752_i), EC 3.1.1.-
   H2O + L-ascorbate-6-phosphate ⇌ H(+) + 3-dehydro-L-gulonate 6-phosphate  (intracellular)
   Genes: SDY_4361 or MetaCyc_GJEW_4357_MONOMER
   KEGG R07677

6. 3-dehydro-L-gulonate-6-phosphate carboxy-lyase (MNXR3177_i), EC 4.1.1.85
   H(+) + 3-dehydro-L-gulonate 6-phosphate ⇌ L-xylulose 5-phosphate(2-) + CO(2)  (intracellular)
   Genes: SDY_4365 or MetaCyc_GJEW_4361_MONOMER
   KEGG R07125

7. R03277 (MNXR6097_i), EC 4.1.2.20
   pyruvate + 2-hydroxy-3-oxopropanoate ⇌ 2-dehydro-3-deoxy-D-glucarate(2-)  (intracellular)
   Genes: SDY_3320
   KEGG R03277

8. 5-Dehydro-4-deoxy-D-glucarate tartronate-semialdehyde-lyase (MNXR2674_i), EC 4.1.2.20
   pyruvate + 2-hydroxy-3-oxopropanoate ⇌ 5-dehydro-4-deoxy-D-glucarate(2-)  (intracellular)
   Genes: SDY_3320 or MetaCyc_GJEW_3316_MONOMER
   KEGG R02754

9. D-Glucarate hydro-lyase (MNXR2675_i), EC 4.2.1.40
   H2O + 5-dehydro-4-deoxy-D-glucarate(2-) ⇌ D-glucarate  (intracellular)
   KEGG R02752

10. galactarate hydro-lyase (5-dehydro-4-deoxy-D-glucarate-forming) (MNXR2498_i), EC 4.2.1.42
   H2O + 5-dehydro-4-deoxy-D-glucarate(2-) ⇌ D-galactarate  (intracellular)
   Genes: MetaCyc_GJEW_3272_MONOMER
   KEGG R05608

11. R07674 (MNXR26627_i), EC 3.1.3.-
   H2O + L-galactose 1-phosphate(2-) ⇌ L-galactopyranose + phosphate  (intracellular)
   KEGG R07674